Vitamin B6 metabolism in Collinsella tanakaei (metagenomic species pangenome msp_0785)
Subsystem of Gut microbiome atlas model msp_0785, a genome-scale metabolic model of Collinsella tanakaei (metagenomic species pangenome msp_0785). It holds 7 reactions.
The model file names no subsystems; reactions are grouped by the subsystem or pathway that their identifiers have in BiGG, VMH, KEGG or MetaCyc, so a group may be only a fragment of its pathway.

1. ATP:pyridoxal 5'-phosphotransferase, EC 2.7.1.35
   ATP + Pyridoxal => ADP + Pyridoxal phosphate  (cytosol)

2. ATP:pyridoxal 5'-phosphotransferase, EC 2.7.1.35
   ATP + Pyridoxol => ADP + Pyridoxine phosphate  (cytosol)

3. ATP:pyridoxal 5'-phosphotransferase, EC 2.7.1.35
   ATP + PM => ADP + Pyridoxamine phosphate  (cytosol)

4. O-Phospho-4-hydroxy-L-threonine:2-oxoglutarate aminotransferase, EC 2.6.1.52
   2-Oxoglutarate + 4-(Phosphonooxy)-threonine <=> L-Glutamate + 2-Oxo-3-hydroxy-4-phosphobutanoate  (cytosol)

5. O-Phospho-4-hydroxy-L-threonine phospho-lyase (adding water), EC 4.2.3.1
   H2O + 4-(Phosphonooxy)-threonine => Phosphate + H+ + 4-Hydroxy-L-threonine  (cytosol)

6. NAD-dependent threonine 4-phosphate dehydrogenase, EC 1.1.1.262
   NAD + 4-(Phosphonooxy)-threonine <=> NADH + H+ + 2-Amino-3-oxo-4-phosphonooxybutyrate  (cytosol)

7. rxn05116
   H+ + 2-Amino-3-oxo-4-phosphonooxybutyrate => CO2 + 3-Amino-2-oxopropyl phosphate  (cytosol)